Terpenoid backbone biosynthesis in Homo sapiens
Subsystem of model_modified (SysBioChalmers/EnzymeConstrained_humanModels), a genome-scale metabolic model of Homo sapiens. It holds 17 reactions and 16 genes.

- acetoacetyl-CoA + acetyl-CoA + H2O => CoA + H+ + HMG-CoA in the mitochondria. HMR_1573 (EC 2.3.3.10), encoded by HMGCS1 or HMGCS2. PMID 11479731, 11087424, 11108725, 1358203, 7893153.
- farnesyl-PP + 7 isopentenyl-pPP => all-trans-decaprenyl-diphosphate + 7 PPi in the cytosol. HMR_6901 (EC 2.5.1.91), encoded by PDSS1 or PDSS2.
- 4-hydroxybenzoate + all-trans-decaprenyl-diphosphate => 3-decaprenyl-4-hydroxybenzoate + PPi in the mitochondria. HMR_6903 (EC 2.5.1.39), encoded by COQ2.
- 3-decaprenyl-4-hydroxybenzoate + H+ + NADPH + O2 => 3,4-dihydroxy-5-all-trans-decaprenylbenzoate + H2O + NADP+ in the mitochondria. HMR_6904 (EC 1.14.13.-), encoded by COQ6.
- 3,4-dihydroxy-5-all-trans-decaprenylbenzoate + SAM => 3-methoxy-4-hydroxy-5-all-trans-decaprenylbenzoate + H+ + SAH in the mitochondria. HMR_6905 (EC 2.1.1.114), encoded by COQ3.
- 3-methoxy-4-hydroxy-5-all-trans-decaprenylbenzoate + H+ => 2-methoxy-6-(all-trans-decaprenyl)phenol + CO2 in the mitochondria. HMR_6906 (EC 4.1.1.-), no gene assigned.
- 2-methoxy-6-(all-trans-decaprenyl)phenol + 3 H+ + NADPH + O2 => 2-methoxy-6-all trans-decaprenyl-2-methoxy-1,4-benzoquinol + H2O + NADP+ in the mitochondria. HMR 6907 (EC 1.14.13.-), encoded by COQ6.
- 2-methoxy-6-all trans-decaprenyl-2-methoxy-1,4-benzoquinol + SAM => 6-methoxy-3-methyl-2-all-trans-decaprenyl-1,4-benzoquinol + H+ + SAH in the mitochondria. 2-Methoxy-6-Polyprenyl-1, 4-Benzoquinol Methylase (EC 2.1.1.201), encoded by COQ5.
- 6-methoxy-3-methyl-2-all-trans-decaprenyl-1,4-benzoquinol + H+ + NADPH + O2 => 3-demethylubiquinol-10 + H2O + NADP+ in the mitochondria. HMR 6909 (EC 1.14.-.-), encoded by COQ7.
- 3-demethylubiquinol-10 + SAM => 2 H+ + SAH + ubiquinol in the mitochondria. 3-Demethylubiquinol 3-O-Methyltransferase (EC 2.1.1.64), encoded by COQ3.
- H+ + NADH + phylloquinone => NAD+ + phylloquinol in the cytosol. HMR_9722 (EC 1.6.5.2), encoded by NQO1.
- cysteine => L-cysteine + H2O in the cytosol. HMR_7165, no gene assigned.
- L-cysteine + farnesyl-PP => PPi + S-farnesyl-protein in the cytosol. HMR_7166 (EC 2.5.1.58), encoded by (FNTA and FNTB) or CHURC1-FNTB.
- H2O + S-farnesyl-protein => S-farnesyl-L-cysteine in the cytosol. HMR_7167 (EC 3.4.22.-), encoded by ZMPSTE24.
- S-farnesyl-L-cysteine + SAM => S-farnesyl-L-cysteine-methyl ester + H+ + SAH in the cytosol. HMR_7168 (EC 2.1.1.100), encoded by ICMT.
- S-farnesyl-L-cysteine-methyl ester + H2O => farnesylcysteine in the cytosol. HMR_7169, no gene assigned.
- farnesylcysteine + H2O + O2 => 2-trans,6-trans-farnesal + cysteine + H2O2 in the cytosol. HMR_7170 (EC 1.8.3.5, 1.8.3.6), encoded by PCYOX1.